Bifidobacterium longum NCC2705 (ModelSEED/ProjectNotebooks): Amino sugar and nucleotide sugar metabolism
Organism: Bifidobacterium longum NCC2705
10 reactions and 10 genes.
The model file names no subsystems; reactions are grouped by the subsystem or pathway that their identifiers have in BiGG, VMH, KEGG or MetaCyc, so a group may be only a fragment of its pathway.

1. N-Acyl-D-glucosamine 2-epimerase, EC 2.7.1.59, 5.1.3.8
   N-Acetyl-D-glucosamine <-> N-Acetyl-D-mannosamine  (cytosol)
   Genes: peg_1268

2. N-Acetyl-D-glucosamine-6-phosphate amidohydrolase, EC 3.5.1.25
   N-Acetyl-D-glucosamine 6-phosphate + H2O <-> Acetate + D-Glucosamine phosphate  (cytosol)
   Genes: peg_1275

3. D-Glucosamine-6-phosphate ketol-isomerase(deaminating), EC 3.5.99.6
   H2O + D-Glucosamine phosphate -> NH3 + D-fructose-6-phosphate  (cytosol)
   Genes: peg_1274

4. D-Glucosamine 1-phosphate 1,6-phosphomutase, EC 5.4.2.10
   D-Glucosamine1-phosphate <-> D-Glucosamine phosphate  (cytosol)
   Genes: peg_1123

5. Acetyl-CoA:D-glucosamine-1-phosphate N-acetyltransferase, EC 2.3.1.157
   D-Glucosamine1-phosphate + Acetyl-CoA -> N-Acetyl-D-glucosamine1-phosphate + H+ + CoA  (cytosol)
   Genes: peg_906

6. UTP:N-acetyl-alpha-D-glucosamine-1-phosphate uridylyltransferase, EC 2.7.7.23
   N-Acetyl-D-glucosamine1-phosphate + UTP <-> UDP-N-acetylglucosamine + PPi  (cytosol)
   Genes: peg_906

7. UDP-N-acetyl-D-glucosamine 4-epimerase, EC 5.1.3.2, 5.1.3.7
   UDP-N-acetylglucosamine <-> UDP-N-acetyl-D-galactosamine  (cytosol)
   Genes: peg_1562 or peg_1589

8. UDP-N-acetyl-D-glucosamine 2-epimerase, EC 5.1.3.14
   UDP-N-acetylglucosamine <-> UDP-N-acetyl-D-mannosamine  (cytosol)
   Genes: GAP

9. Phosphoenolpyruvate:UDP-N-acetyl-D-glucosamine, EC 2.5.1.7
   UDP-N-acetylglucosamine + Phosphoenolpyruvate <-> H+ + UDP-N-acetylglucosamine enolpyruvate + Phosphate  (cytosol)
   Genes: peg_1199

10. UDP-N-acetylmuramate:NADP+ oxidoreductase, EC 1.1.1.158, 1.3.1.98
   NADPH + H+ + UDP-N-acetylglucosamine enolpyruvate -> UDP-MurNAc + NADP  (cytosol)
   Genes: peg_1483

Genes: peg_1274, peg_1268, peg_1275, peg_1123, peg_906, peg_1562, peg_1589, GAP, peg_1199, peg_1483